Path2Models BMID000000141112: Ascorbate and aldarate metabolism
Organism: Pyrobaculum islandicum (strain DSM 4184 / JCM 9189)
1 reaction and 3 genes.
The model assigns no subsystems; reactions are grouped by the KEGG pathway of their KEGG reaction, so a group may be only a fragment of its pathway. Arrows are two-way because the pipeline did not curate directions.

- H2O + UDP-D-glucose(2-) + 2 NAD(+) ⇌ 3 H(+) + 2 NADH(2-) + UDP-alpha-D-glucuronate(3-) in the intracellular. UDP-glucose:NAD+ 6-oxidoreductase (EC 1.1.1.22), encoded by PISL_RS07730 or MetaCyc_GC8H_510_MONOMER or MetaCyc_GC8H_1536_MONOMER.